Glycerophospholipid metabolism in Klebsiella pneumoniae ATCC BAA 2146 (part 2 of 2)
Subsystem of AGORA2 Klebsiella pneumoniae ATCC BAA 2146, a genome-scale metabolic model of Klebsiella pneumoniae ATCC BAA 2146, version 2.01. It holds 211 reactions and 92 genes.
Reactions are grouped by the subsystem they have in other AGORA2 strains.

110. anteisoheptadecanoyl-phosphatidylserine decarboxylase, EC 4.1.1.65
   H+ + Phosphatidylserine (14-methyl-hexadecanoyl, anteiso-C17) → CO2 + Phosphatidylethanolamine (14-methyl-hexadecanoyl, anteiso-C17)  (cytoplasm)
   Genes: G000_RS02885

111. isotetradecanoyl-glycerol-3-phosphate O-acyltransferase, EC 2.3.1.15
   Glycerol 3-phosphate + H+ + fa1coa,Iso-C14:0 CoA Isotetradecanoyl-CoA → 1-isotetradecanoyl-sn-glycerol 3-phosphate (12-methyl-tridecanoyl, iso-C14) + CoA  (cytoplasm)
   Genes: G000_RS03525 or WP_002916866.1 or (G000_RS08315 and G000_RS0127680)

112. isotetradecanoyl-1-acylglycerol-3-phosphate O-acyltransferase, EC 2.3.1.51
   1-isotetradecanoyl-sn-glycerol 3-phosphate (12-methyl-tridecanoyl, iso-C14) + fa1coa,Iso-C14:0 CoA Isotetradecanoyl-CoA → CoA + H+ + 1,2-diisotetradecanoyl-sn-glycerol 3-phosphate (12-methyl-tridecanoyl, iso-C14)  (cytoplasm)
   Genes: WP_002916826.1 or G000_RS08455

113. isotetradecanoyl-phosphatidate cytidylyltransferase, EC 2.7.7.41
   CTP + H+ + 1,2-diisotetradecanoyl-sn-glycerol 3-phosphate (12-methyl-tridecanoyl, iso-C14) → CDP-1,2-diisotetradecanoylglycerol (12-methyl-tridecanoyl, iso-C14) + Diphosphate  (cytoplasm)
   Genes: WP_002889318.1 or G000_RS25790

114. isotetradecanoyl-CDPdiacylglycerolsn-glycerol-3-phosphate 3-phosphatidyltransferase, EC 2.7.8.5
   CDP-1,2-diisotetradecanoylglycerol (12-methyl-tridecanoyl, iso-C14) + Glycerol 3-phosphate → CMP + H+ + Phosphatidylglycerophosphate (12-methyltridecanoyl, iso-C14)  (cytoplasm)
   Genes: WP_004189229.1 or G000_RS14105

115. isotetradecanoyl-Phosphatidylglycerophosphate phosphohydrolase, EC 3.1.3.27
   H2O + Phosphatidylglycerophosphate (12-methyltridecanoyl, iso-C14) → Phosphatidylglycerol (12-methyltridecanoyl, iso-C14) + phosphate  (cytoplasm)
   Genes: WP_004191729.1 or G000_RS24255

116. isotetradecanoyl-CDPdiacylglycerol-serine O-phosphatidyltransferase, EC 2.7.8.8
   CDP-1,2-diisotetradecanoylglycerol (12-methyl-tridecanoyl, iso-C14) + L-serine → CMP + H+ + Phosphatidylserine (12-methyl-tridecanoyl, iso-C14)  (cytoplasm)
   Genes: G000_RS11380

117. isotetradecanoyl-phosphatidylserine decarboxylase, EC 4.1.1.65
   H+ + Phosphatidylserine (12-methyl-tridecanoyl, iso-C14) → CO2 + Phosphatidylethanolamine (12-methyl-tridecanoyl, iso-C14)  (cytoplasm)
   Genes: G000_RS02885

118. isopentadecanoyl-glycerol-3-phosphate O-acyltransferase, EC 2.3.1.15
   Glycerol 3-phosphate + H+ + fa3coa,Iso-C15:0 CoA Isopentadecanoyl-CoA → 1-isopentadecanoyl-sn-glycerol 3-phosphate (13-methyl-tetradecanoyl, iso-C15) + CoA  (cytoplasm)
   Genes: G000_RS03525 or WP_002916866.1 or (G000_RS0127680 and G000_RS08315)

119. isopentadecanoyl-1-acylglycerol-3-phosphate O-acyltransferase, EC 2.3.1.51
   1-isopentadecanoyl-sn-glycerol 3-phosphate (13-methyl-tetradecanoyl, iso-C15) + fa3coa,Iso-C15:0 CoA Isopentadecanoyl-CoA → CoA + H+ + 1,2-diisopentadecanoyl-sn-glycerol 3-phosphate (13-methyl-tetradecanoyl, iso-C15)  (cytoplasm)
   Genes: WP_002916826.1 or G000_RS08455

120. isopentadecanoyl-phosphatidate cytidylyltransferase, EC 2.7.7.41
   CTP + H+ + 1,2-diisopentadecanoyl-sn-glycerol 3-phosphate (13-methyl-tetradecanoyl, iso-C15) → CDP-1,2-diisopentadecanoylglycerol (13-methyl-tetradecanoyl, iso-C15) + Diphosphate  (cytoplasm)
   Genes: WP_002889318.1 or G000_RS25790

121. isopentadecanoyl-CDPdiacylglycerolsn-glycerol-3-phosphate 3-phosphatidyltransferase, EC 2.7.8.5
   CDP-1,2-diisopentadecanoylglycerol (13-methyl-tetradecanoyl, iso-C15) + Glycerol 3-phosphate → CMP + H+ + Phosphatidylglycerophosphate (13-methyltetradecanoyl, iso-C15)  (cytoplasm)
   Genes: G000_RS14105 or WP_004189229.1

122. isopentadecanoyl-Phosphatidylglycerophosphate phosphohydrolase, EC 3.1.3.27
   H2O + Phosphatidylglycerophosphate (13-methyltetradecanoyl, iso-C15) → Phosphatidylglycerol (13-methyltetradecanoyl, iso-C15) + phosphate  (cytoplasm)
   Genes: G000_RS24255 or WP_004191729.1

123. isopentadecanoyl-CDPdiacylglycerol-serine O-phosphatidyltransferase, EC 2.7.8.8
   CDP-1,2-diisopentadecanoylglycerol (13-methyl-tetradecanoyl, iso-C15) + L-serine → CMP + H+ + Phosphatidylserine (13-methyl-tetradecanoyl, iso-C15)  (cytoplasm)
   Genes: G000_RS11380

124. isopentadecanoyl-phosphatidylserine decarboxylase, EC 4.1.1.65
   H+ + Phosphatidylserine (13-methyl-tetradecanoyl, iso-C15) → CO2 + Phosphatidylethanolamine (13-methyl-tetradecanoyl, iso-C15)  (cytoplasm)
   Genes: G000_RS02885

125. isohexadecanoyl-glycerol-3-phosphate O-acyltransferase, EC 2.3.1.15
   Glycerol 3-phosphate + H+ + fa6coa,Iso-C16:0 CoA Isohexadecanoyl-CoA → 1-isohexadecanoyl-sn-glycerol 3-phosphate (14-methyl-pentadecanoyl, iso-C16) + CoA  (cytoplasm)
   Genes: G000_RS03525 or WP_002916866.1 or (G000_RS08315 and G000_RS0127680)

126. isohexadecanoyl-1-acylglycerol-3-phosphate O-acyltransferase, EC 2.3.1.51
   1-isohexadecanoyl-sn-glycerol 3-phosphate (14-methyl-pentadecanoyl, iso-C16) + fa6coa,Iso-C16:0 CoA Isohexadecanoyl-CoA → CoA + H+ + 1,2-diisohexadecanoyl-sn-glycerol 3-phosphate (14-methyl-pentadecanoyl, iso-C16)  (cytoplasm)
   Genes: WP_002916826.1 or G000_RS08455

127. isohexadecanoyl-phosphatidate cytidylyltransferase, EC 2.7.7.41
   CTP + H+ + 1,2-diisohexadecanoyl-sn-glycerol 3-phosphate (14-methyl-pentadecanoyl, iso-C16) → CDP-1,2-diisohexadecanoylglycerol (14-methyl-pentadecanoyl, iso-C16) + Diphosphate  (cytoplasm)
   Genes: WP_002889318.1 or G000_RS25790

128. isohexadecanoyl-CDPdiacylglycerolsn-glycerol-3-phosphate 3-phosphatidyltransferase, EC 2.7.8.5
   CDP-1,2-diisohexadecanoylglycerol (14-methyl-pentadecanoyl, iso-C16) + Glycerol 3-phosphate → CMP + H+ + Phosphatidylglycerophosphate (14-methylpentadecanoyl, iso-C16)  (cytoplasm)
   Genes: G000_RS14105 or WP_004189229.1

129. isohexadecanoyl-Phosphatidylglycerophosphate phosphohydrolase, EC 3.1.3.27
   H2O + Phosphatidylglycerophosphate (14-methylpentadecanoyl, iso-C16) → Phosphatidylglycerol (14-methylpentadecanoyl, iso-C16) + phosphate  (cytoplasm)
   Genes: G000_RS24255 or WP_004191729.1

130. isohexadecanoyl-CDPdiacylglycerol-serine O-phosphatidyltransferase, EC 2.7.8.8
   CDP-1,2-diisohexadecanoylglycerol (14-methyl-pentadecanoyl, iso-C16) + L-serine → CMP + H+ + Phosphatidylserine (14-methyl-pentadecanoyl, iso-C16)  (cytoplasm)
   Genes: G000_RS11380

131. isohexadecanoyl-phosphatidylserine decarboxylase, EC 4.1.1.65
   H+ + Phosphatidylserine (14-methyl-pentadecanoyl, iso-C16) → CO2 + Phosphatidylethanolamine (14-methyl-pentadecanoyl, iso-C16)  (cytoplasm)
   Genes: G000_RS02885

132. isoheptadecanoyl-glycerol-3-phosphate O-acyltransferase, EC 2.3.1.15
   Glycerol 3-phosphate + fa11coa, Iso-C17:0 CoA Isoheptadecanoyl-CoA → 1-isoheptadecanoyl-sn-glycerol 3-phosphate (15-methyl-hexadecanoyl, iso-C17) + CoA  (cytoplasm)
   Genes: G000_RS03525 or WP_002916866.1 or (G000_RS08315 and G000_RS0127680)

133. isoheptadecanoyl-1-acylglycerol-3-phosphate O-acyltransferase, EC 2.3.1.51
   1-isoheptadecanoyl-sn-glycerol 3-phosphate (15-methyl-hexadecanoyl, iso-C17) + fa11coa, Iso-C17:0 CoA Isoheptadecanoyl-CoA → CoA + 1,2-diisoheptadecanoyl-sn-glycerol 3-phosphate (15-methyl-hexadecanoyl, iso-C17)  (cytoplasm)
   Genes: WP_002916826.1 or G000_RS08455

134. isoheptadecanoyl-phosphatidate cytidylyltransferase, EC 2.7.7.41
   CTP + H+ + 1,2-diisoheptadecanoyl-sn-glycerol 3-phosphate (15-methyl-hexadecanoyl, iso-C17) → CDP-1,2-diisoheptadecanoylglycerol (15-methyl-hexadecanoyl, iso-C17) + Diphosphate  (cytoplasm)
   Genes: G000_RS25790 or WP_002889318.1

135. isoheptadecanoyl-CDPdiacylglycerolsn-glycerol-3-phosphate 3-phosphatidyltransferase, EC 2.7.8.5
   CDP-1,2-diisoheptadecanoylglycerol (15-methyl-hexadecanoyl, iso-C17) + Glycerol 3-phosphate → CMP + H+ + Phosphatidylglycerophosphate (15-methyl-hexadecanoyl, iso-C17)  (cytoplasm)
   Genes: WP_004189229.1 or G000_RS14105

136. isoheptadecanoyl-Phosphatidylglycerophosphate phosphohydrolase, EC 3.1.3.27
   H2O + Phosphatidylglycerophosphate (15-methyl-hexadecanoyl, iso-C17) → Phosphatidylglycerol (15-methyl-hexadecanoyl, iso-C17) + phosphate  (cytoplasm)
   Genes: G000_RS24255 or WP_004191729.1

137. isoheptadecanoyl-CDPdiacylglycerol-serine O-phosphatidyltransferase, EC 2.7.8.8
   CDP-1,2-diisoheptadecanoylglycerol (15-methyl-hexadecanoyl, iso-C17) + L-serine → CMP + H+ + Phosphatidylserine (15-methyl-hexadecanoyl, iso-C17)  (cytoplasm)
   Genes: G000_RS11380

138. isoheptadecanoyl-phosphatidylserine decarboxylase, EC 4.1.1.65
   H+ + Phosphatidylserine (15-methyl-hexadecanoyl, iso-C17) → CO2 + Phosphatidylethanolamine (15-methyl-hexadecanoyl, iso-C17)  (cytoplasm)
   Genes: G000_RS02885

139. glycerol-3-phosphate dehydrogenase (NADP), EC 1.1.1.94
   Glycerol 3-phosphate + NADP+ → Dihydroxyacetone phosphate + H+ + NADPH  (cytoplasm)
   Genes: G000_RS05795 or G000_RS05795

140. glycerol-3-phosphate dehydrogenase (ubiquinone-8), EC 1.1.99.5
   Glycerol 3-phosphate + Ubiquinone-8 → Dihydroxyacetone phosphate + Ubiquinol-8  (cytoplasm)
   Genes: WP_002920554.1

141. glycerol-3-phosphate dehydrogenase (menaquinone-8), EC 1.1.99.5
   Glycerol 3-phosphate + Menaquinone 8 → Dihydroxyacetone phosphate + Menaquinol 8  (cytoplasm)
   Genes: G000_RS06605 or ((WP_004151111.1 or G000_RS12910) and G000_RS12915)

142. glycerol-3-phosphate dehydrogenase (demethylmenaquinone-8), EC 1.1.99.5
   2-Demethylmenaquinone 8 + Glycerol 3-phosphate → 2-Demethylmenaquinol 8 + Dihydroxyacetone phosphate  (cytoplasm)
   Genes: G000_RS06605 or ((G000_RS12910 or WP_004151111.1) and G000_RS12915)

143. glycerol 3 phosphate dehydrogenase FAD irreversible
   FAD + Glycerol 3-phosphate → Dihydroxyacetone phosphate + FADH2  (cytoplasm)
   Genes: WP_004151111.1 or G000_RS12910 or G000_RS06605 or G000_RS12915 or WP_002920554.1

144. Phosphatidylserine syntase (n-C14:0), EC 2.7.8.8
   CDP-1,2-ditetradecanoylglycerol + L-serine → CMP + H+ + phosphatidylserine (ditetradecanoyl, n-C14:0)  (cytoplasm)
   Genes: G000_RS11380

145. Phosphatidylserine decarboxylase (n-C14:0), EC 4.1.1.65
   H+ + phosphatidylserine (ditetradecanoyl, n-C14:0) → CO2 + phosphatidylethanolamine (ditetradecanoyl, n-C14:0)  (cytoplasm)
   Genes: G000_RS02885

146. N-Acyl-L-amino-acid amidohydrolase
   N-Acyl-L-amino acid + H2O ⇌ R total + H+ + L-2-Amino acid  (cytoplasm)
   Genes: WP_002913766.1

147. 6-carboxyhexanoate-CoA ligase, EC 6.2.1.14
   ATP + CoA + Pimelate → AMP + Pimeloyl-CoA + Diphosphate  (cytoplasm)

148. Choline Phosphate Cytididyltransferase, EC 2.7.7.15
   choline phosphate(1-) + CTP + H+ → CDPcholine + Diphosphate  (cytoplasm)
   Genes: WP_071526609.1

149. 1-Alkyl-2-acylglycerol: choline phosphotransferase
   1-alkyl 2-acylglycerol + CDPcholine ⇌ 1-alkyl 2-acylglycerol 3-phosphocholine + CMP + H2O + H+  (cytoplasm)
   Genes: WP_004152903.1

150. CDP-choline:1-alkyl-2-acetylglycerol cholinephosphotransferase
   1-Alkyl-2-acetyl-sn-glycerol + CDPcholine ⇌ 2-Acetyl-1-alkyl-sn-glycero-3-phosphocholine + CMP + H+  (cytoplasm)
   Genes: WP_004152903.1

151. Choline-Phosphate Cytidylyltransferase, EC 2.7.7.15
   CTP + H+ + N-Trimethyl-2-aminoethylphosphonate → CMP-N-trimethyl-2-aminoethylphosphonate + Diphosphate  (cytoplasm)
   Genes: WP_071526609.1

152. diacylglycerol kinase (n-C12:0), EC 2.7.1.107
   1,2-Diacyl-sn-glycerol (didodecanoyl, n-C12:0) + ATP → ADP + H+ + 1,2-didodecanoyl-sn-glycerol 3-phosphate  (cytoplasm)
   Genes: WP_002884819.1 or G000_RS03520

153. diacylglycerol kinase (n-C14:0), EC 2.7.1.107
   1,2-Diacyl-sn-glycerol (ditetradecanoyl, n-C14:0) + ATP → ADP + H+ + 1,2-ditetradecanoyl-sn-glycerol 3-phosphate  (cytoplasm)
   Genes: G000_RS03520 or WP_002884819.1

154. diacylglycerol kinase (n-C14:1), EC 2.7.1.107
   1,2-Diacyl-sn-glycerol (ditetradec-7-enoyl, n-C14:1) + ATP → ADP + H+ + 1,2-ditetradec-7-enoyl-sn-glycerol 3-phosphate  (cytoplasm)
   Genes: WP_002884819.1 or G000_RS03520

155. diacylglycerol kinase (n-C16:0), EC 2.7.1.107
   1,2-Diacyl-sn-glycerol (dihexadecanoyl, n-C16:0) + ATP → ADP + H+ + 1,2-dihexadecanoyl-sn-glycerol 3-phosphate  (cytoplasm)
   Genes: G000_RS03520 or WP_002884819.1

156. diacylglycerol kinase (n-C16:1), EC 2.7.1.107
   1,2-Diacyl-sn-glycerol (dihexadec-9-enoyl, n-C16:1) + ATP → ADP + H+ + 1,2-dihexadec-9-enoyl-sn-glycerol 3-phosphate  (cytoplasm)
   Genes: G000_RS03520 or WP_002884819.1

157. diacylglycerol kinase (n-C18:0), EC 2.7.1.107
   1,2-Diacyl-sn-glycerol (dioctadecanoyl, n-C18:0) + ATP → ADP + H+ + 1,2-dioctadecanoyl-sn-glycerol 3-phosphate  (cytoplasm)
   Genes: G000_RS03520 or WP_002884819.1

158. diacylglycerol kinase (n-C18:1), EC 2.7.1.107
   1,2-Diacyl-sn-glycerol (dioctadec-11-enoyl, n-C18:1) + ATP → ADP + H+ + 1,2-dioctadec-11-enoyl-sn-glycerol 3-phosphate  (cytoplasm)
   Genes: G000_RS03520 or WP_002884819.1

159. Ethanolamine-Phosphate Cytidylyltransferase, EC 2.7.7.14
   (2-Aminoethyl)phosphonate + CTP + H+ → CMP-2-aminoethylphosphonate + Diphosphate  (cytoplasm)
   Genes: G000_RS22350

160. Glycerophosphodiester Phosphodiesterase (Glycerophosphocholine), EC 3.1.4.2, 3.1.4.46
   sn-Glycero-3-phosphocholine + H2O → Choline + Glycerol 3-phosphate + H+  (cytoplasm)
   Genes: WP_002920785.1 or G000_RS06510 or WP_002913018.1 or G000_RS25520 or WP_002889724.1 or G000_RS12925

161. Choline dehydrogenase (NADP)
   Choline + NADP+ ⇌ betaine aldehyde + H+ + NADPH  (cytoplasm)
   Genes: WP_004173216.1 or G000_RS15145 or WP_002901258.1 or WP_004177639.1 or G000_RS02260 or WP_002901714.1 or G000_RS18030 or G000_RS16860 or WP_004217197.1 or WP_002904422.1 or G000_RS06215 or G000_RS05435 or WP_004151427.1 or G000_RS16050

162. Phosphatidylcholine:Sterol O-Acyltransferase, EC 2.3.1.43
   cholesterol + Phosphatidylcholine → lysophosphatidylcholine + cholesterol ester  (cytoplasm)
   Genes: WP_004151700.1 or G000_RS21735 or WP_004217942.1

163. Lysolecithin 2,3-acylmutase
   2-Acyl-Sn-Glycero-3-Phosphocholine ⇌ lysophosphatidylcholine  (cytoplasm)
   Genes: G000_RS07680 or WP_002918370.1

164. anteisoheptadecanoyl-Diacylglycerol kinase, EC 2.7.1.107
   1,2-Dianteisoheptadecanoyl-sn-glycerol + ATP → ADP + H+ + 1,2-dianteisoheptadecanoyl-sn-glycerol 3-phosphate (14-methyl-hexadecanoyl, anteiso-C17)  (cytoplasm)
   Genes: G000_RS03520 or WP_002884819.1

165. anteisopentadecanoyl-Diacylglycerol kinase, EC 2.7.1.107
   1,2-Dianteisopentadecanoyl-sn-glycerol + ATP → ADP + H+ + 1,2-dianteisopentadecanoyl-sn-glycerol 3-phosphate (12-methyl-tetradecanoyl, anteiso-C15)  (cytoplasm)
   Genes: G000_RS03520 or WP_002884819.1

166. isoheptadecanoyl-Diacylglycerol kinase, EC 2.7.1.107
   1,2-Diisoheptadecanoyl-sn-glycerol + ATP → ADP + H+ + 1,2-diisoheptadecanoyl-sn-glycerol 3-phosphate (15-methyl-hexadecanoyl, iso-C17)  (cytoplasm)
   Genes: WP_002884819.1 or G000_RS03520

167. isohexadecanoyl-Diacylglycerol kinase, EC 2.7.1.107
   1,2-Diisohexadecanoyl-sn-glycerol + ATP → ADP + H+ + 1,2-diisohexadecanoyl-sn-glycerol 3-phosphate (14-methyl-pentadecanoyl, iso-C16)  (cytoplasm)
   Genes: G000_RS03520 or WP_002884819.1

168. isopentadecanoyl-Diacylglycerol kinase, EC 2.7.1.107
   1,2-Diisopentadecanoyl-sn-glycerol + ATP → ADP + H+ + 1,2-diisopentadecanoyl-sn-glycerol 3-phosphate (13-methyl-tetradecanoyl, iso-C15)  (cytoplasm)
   Genes: G000_RS03520 or WP_002884819.1

169. isotetradecanoyl-Diacylglycerol kinase, EC 2.7.1.107
   1,2-Diisotetradecanoyl-sn-glycerol + ATP → ADP + H+ + 1,2-diisotetradecanoyl-sn-glycerol 3-phosphate (12-methyl-tridecanoyl, iso-C14)  (cytoplasm)
   Genes: G000_RS03520 or WP_002884819.1

170. Lysophospholipase L1 (2-acylglycerophosphoethanolamine, n-C12:0), EC 3.1.1.5
   1-Acyl-sn-glycero-3-phosphoethanolamine (n-C12:0) + H2O → laurate + sn-Glycero-3-phosphoethanolamine + H+  (cytoplasm)
   Genes: WP_004200355.1 or WP_002883412.1 or G000_RS04020

171. Glycerophosphodiester phosphodiesterase (Glycerophosphoethanolamine), EC 3.1.4.46
   sn-Glycero-3-phosphoethanolamine + H2O → Ethanolamine + Glycerol 3-phosphate + H+  (cytoplasm)
   Genes: WP_002920785.1 or G000_RS25520 or WP_002913018.1 or G000_RS06510 or WP_002889724.1 or G000_RS12925

172. Lysophospholipase L1 (2-acylglycerophosphoethanolamine, n-C14:0), EC 3.1.1.5
   1-Acyl-sn-glycero-3-phosphoethanolamine (n-C14:0) + H2O → sn-Glycero-3-phosphoethanolamine + H+ + tetradecanoate (n-C14:0)  (cytoplasm)
   Genes: WP_004200355.1 or WP_002883412.1 or G000_RS04020

173. Lysophospholipase L1 (2-acylglycerophosphoethanolamine, n-C14:1), EC 3.1.1.5
   1-Acyl-sn-glycero-3-phosphoethanolamine (n-C14:1) + H2O → sn-Glycero-3-phosphoethanolamine + H+ + tetradecenoate (n-C14:1)  (cytoplasm)
   Genes: WP_004200355.1 or G000_RS04020 or WP_002883412.1

174. Lysophospholipase L1 (2-acylglycerophosphoethanolamine, n-C16:0), EC 3.1.1.5
   1-Acyl-sn-glycero-3-phosphoethanolamine (n-C16:0) + H2O → sn-Glycero-3-phosphoethanolamine + H+ + Hexadecanoate (n-C16:0)  (cytoplasm)
   Genes: WP_004200355.1 or G000_RS04020 or WP_002883412.1

175. Lysophospholipase L1 (2-acylglycerophosphoethanolamine, n-C16:1), EC 3.1.1.5
   1-Acyl-sn-glycero-3-phosphoethanolamine (n-C16:1) + H2O → sn-Glycero-3-phosphoethanolamine + H+ + Hexadecenoate (n-C16:1)  (cytoplasm)
   Genes: WP_004200355.1 or G000_RS04020 or WP_002883412.1

176. Lysophospholipase L1 (2-acylglycerophosphoethanolamine, n-C18:0), EC 3.1.1.5
   1-Acyl-sn-glycero-3-phosphoethanolamine (n-C18:0) + H2O → sn-Glycero-3-phosphoethanolamine + H+ + octadecanoate (n-C18:0)  (cytoplasm)
   Genes: WP_004200355.1 or G000_RS04020 or WP_002883412.1

177. Lysophospholipase L1 (2-acylglycerophosphoethanolamine, n-C18:1), EC 3.1.1.5
   1-Acyl-sn-glycero-3-phosphoethanolamine (n-C18:1) + H2O → sn-Glycero-3-phosphoethanolamine + H+ + octadecenoate (n-C18:1)  (cytoplasm)
   Genes: WP_004200355.1 or WP_002883412.1 or G000_RS04020

178. Lysophospholipase L1 (2-acylglycerophosphoglycerol, n-C12:0), EC 3.1.1.5
   1-Acyl-sn-glycero-3-phosphoglycerol (n-C12:0) + H2O → laurate + Glycerophosphoglycerol + H+  (cytoplasm)
   Genes: WP_004200355.1 or G000_RS04020 or WP_002883412.1

179. Glycerophosphodiester phosphodiesterase (Glycerophosphoglycerol), EC 3.1.4.46
   Glycerophosphoglycerol + H2O → Glycerol 3-phosphate + Glycerol + H+  (cytoplasm)
   Genes: G000_RS06510 or G000_RS25520 or WP_002913018.1 or WP_002889724.1 or WP_002920785.1 or G000_RS12925

180. Lysophospholipase L1 (2-acylglycerophosphoglycerol, n-C14:0), EC 3.1.1.5
   1-Acyl-sn-glycero-3-phosphoglycerol (n-C14:0) + H2O → Glycerophosphoglycerol + H+ + tetradecanoate (n-C14:0)  (cytoplasm)
   Genes: WP_004200355.1 or G000_RS04020 or WP_002883412.1

181. Lysophospholipase L1 (2-acylglycerophosphoglycerol, n-C14:1), EC 3.1.1.5
   1-Acyl-sn-glycero-3-phosphoglycerol (n-C14:1) + H2O → Glycerophosphoglycerol + H+ + tetradecenoate (n-C14:1)  (cytoplasm)
   Genes: WP_004200355.1 or G000_RS04020 or WP_002883412.1

182. Lysophospholipase L1 (2-acylglycerophosphoglycerol, n-C16:0), EC 3.1.1.5
   1-Acyl-sn-glycero-3-phosphoglycerol (n-C16:0) + H2O → Glycerophosphoglycerol + H+ + Hexadecanoate (n-C16:0)  (cytoplasm)
   Genes: WP_004200355.1 or WP_002883412.1 or G000_RS04020

183. Lysophospholipase L1 (2-acylglycerophosphoglycerol, n-C16:1), EC 3.1.1.5
   1-Acyl-sn-glycero-3-phosphoglycerol (n-C16:1) + H2O → Glycerophosphoglycerol + H+ + Hexadecenoate (n-C16:1)  (cytoplasm)
   Genes: WP_004200355.1 or WP_002883412.1 or G000_RS04020

184. Lysophospholipase L1 (2-acylglycerophosphoglycerol, n-C18:0), EC 3.1.1.5
   1-Acyl-sn-glycero-3-phosphoglycerol (n-C18:0) + H2O → Glycerophosphoglycerol + H+ + octadecanoate (n-C18:0)  (cytoplasm)
   Genes: WP_004200355.1 or WP_002883412.1 or G000_RS04020

185. Lysophospholipase L1 (2-acylglycerophosphoglycerol, n-C18:1), EC 3.1.1.5
   1-Acyl-sn-glycero-3-phosphoglycerol (n-C18:1) + H2O → Glycerophosphoglycerol + H+ + octadecenoate (n-C18:1)  (cytoplasm)
   Genes: WP_004200355.1 or G000_RS04020 or WP_002883412.1

186. Lysophospholipase L2 (2-acylglycerophosphotidate, n-C12:0), EC 3.1.1.5
   2-dodecanoyl-sn-glycerol 3-phosphate + H2O → laurate + Glycerol 3-phosphate + 2 H+  (cytoplasm)
   Genes: WP_004200355.1 or WP_002883412.1 or G000_RS04020

187. Lysophospholipase L2 (2-acylglycerophosphotidate, n-C14:0), EC 3.1.1.5
   2-tetradecanoyl-sn-glycerol 3-phosphate + H2O → Glycerol 3-phosphate + 2 H+ + tetradecanoate (n-C14:0)  (cytoplasm)
   Genes: WP_004200355.1 or G000_RS04020 or WP_002883412.1

188. Lysophospholipase L2 (2-acylglycerophosphotidate, n-C14:1), EC 3.1.1.5
   2-tetradec-7-enoyl-sn-glycerol 3-phosphate + H2O → Glycerol 3-phosphate + 2 H+ + tetradecenoate (n-C14:1)  (cytoplasm)
   Genes: WP_004200355.1 or WP_002883412.1 or G000_RS04020

189. Lysophospholipase L2 (2-acylglycerophosphotidate, n-C16:0), EC 3.1.1.5
   2-hexadecanoyl-sn-glycerol 3-phosphate + H2O → Glycerol 3-phosphate + 2 H+ + Hexadecanoate (n-C16:0)  (cytoplasm)
   Genes: WP_004200355.1 or WP_002883412.1 or G000_RS04020

190. Lysophospholipase L2 (2-acylglycerophosphotidate, n-C16:1), EC 3.1.1.5
   2-hexadec-9-enoyl-sn-glycerol 3-phosphate + H2O → Glycerol 3-phosphate + 2 H+ + Hexadecenoate (n-C16:1)  (cytoplasm)
   Genes: WP_004200355.1 or G000_RS04020 or WP_002883412.1

191. Lysophospholipase L2 (2-acylglycerophosphotidate, n-C18:0), EC 3.1.1.5
   2-octadecanoyl-sn-glycerol 3-phosphate + H2O → Glycerol 3-phosphate + 2 H+ + octadecanoate (n-C18:0)  (cytoplasm)
   Genes: WP_004200355.1 or G000_RS04020 or WP_002883412.1

192. Lysophospholipase L2 (2-acylglycerophosphotidate, n-C18:1), EC 3.1.1.5
   2-octadec-11-enoyl-sn-glycerol 3-phosphate + H2O → Glycerol 3-phosphate + 2 H+ + octadecenoate (n-C18:1)  (cytoplasm)
   Genes: WP_004200355.1 or G000_RS04020 or WP_002883412.1

193. Lysophospholipase L2 (2-acylglycerophosphoethanolamine, n-C12:0), EC 3.1.1.5
   2-Acyl-sn-glycero-3-phosphoethanolamine (n-C12:0) + H2O → laurate + sn-Glycero-3-phosphoethanolamine + H+  (cytoplasm)
   Genes: WP_004200355.1 or G000_RS04020 or WP_002883412.1

194. Lysophospholipase L2 (2-acylglycerophosphoethanolamine, n-C14:0), EC 3.1.1.5
   2-Acyl-sn-glycero-3-phosphoethanolamine (n-C14:0) + H2O → sn-Glycero-3-phosphoethanolamine + H+ + tetradecanoate (n-C14:0)  (cytoplasm)
   Genes: WP_004200355.1 or G000_RS04020 or WP_002883412.1

195. Lysophospholipase L2 (2-acylglycerophosphoethanolamine, n-C14:1), EC 3.1.1.5
   2-Acyl-sn-glycero-3-phosphoethanolamine (n-C14:1) + H2O → sn-Glycero-3-phosphoethanolamine + H+ + tetradecenoate (n-C14:1)  (cytoplasm)
   Genes: WP_004200355.1 or WP_002883412.1 or G000_RS04020

196. Lysophospholipase L2 (2-acylglycerophosphoethanolamine, n-C16:0), EC 3.1.1.5
   2-Acyl-sn-glycero-3-phosphoethanolamine (n-C16:0) + H2O → sn-Glycero-3-phosphoethanolamine + H+ + Hexadecanoate (n-C16:0)  (cytoplasm)
   Genes: WP_004200355.1 or WP_002883412.1 or G000_RS04020

197. Lysophospholipase L2 (2-acylglycerophosphoethanolamine, n-C16:1), EC 3.1.1.5
   2-Acyl-sn-glycero-3-phosphoethanolamine (n-C16:1) + H2O → sn-Glycero-3-phosphoethanolamine + H+ + Hexadecenoate (n-C16:1)  (cytoplasm)
   Genes: WP_004200355.1 or G000_RS04020 or WP_002883412.1

198. Lysophospholipase L2 (2-acylglycerophosphoethanolamine, n-C18:0), EC 3.1.1.5
   2-Acyl-sn-glycero-3-phosphoethanolamine (n-C18:0) + H2O → sn-Glycero-3-phosphoethanolamine + H+ + octadecanoate (n-C18:0)  (cytoplasm)
   Genes: WP_004200355.1 or G000_RS04020 or WP_002883412.1

199. Lysophospholipase L2 (2-acylglycerophosphoethanolamine, n-C18:1), EC 3.1.1.5
   2-Acyl-sn-glycero-3-phosphoethanolamine (n-C18:1) + H2O → sn-Glycero-3-phosphoethanolamine + H+ + octadecenoate (n-C18:1)  (cytoplasm)
   Genes: WP_004200355.1 or WP_002883412.1 or G000_RS04020

200. Lysophospholipase L2 (2-acylglycerophosphoglycerol, n-C12:0), EC 3.1.1.5
   2-Acyl-sn-glycero-3-phosphoglycerol (n-C12:0) + H2O → laurate + Glycerophosphoglycerol + H+  (cytoplasm)
   Genes: WP_004200355.1 or G000_RS04020 or WP_002883412.1

201. Lysophospholipase L2 (2-acylglycerophosphoglycerol, n-C14:0), EC 3.1.1.5
   2-Acyl-sn-glycero-3-phosphoglycerol (n-C14:0) + H2O → Glycerophosphoglycerol + H+ + tetradecanoate (n-C14:0)  (cytoplasm)
   Genes: WP_004200355.1 or G000_RS04020 or WP_002883412.1

202. Lysophospholipase L2 (2-acylglycerophosphoglycerol, n-C14:1), EC 3.1.1.5
   2-Acyl-sn-glycero-3-phosphoglycerol (n-C14:1) + H2O → Glycerophosphoglycerol + H+ + tetradecenoate (n-C14:1)  (cytoplasm)
   Genes: WP_004200355.1 or G000_RS04020 or WP_002883412.1

203. Lysophospholipase L2 (2-acylglycerophosphoglycerol, n-C16:0), EC 3.1.1.5
   2-Acyl-sn-glycero-3-phosphoglycerol (n-C16:0) + H2O → Glycerophosphoglycerol + H+ + Hexadecanoate (n-C16:0)  (cytoplasm)
   Genes: WP_004200355.1 or WP_002883412.1 or G000_RS04020

204. Lysophospholipase L2 (2-acylglycerophosphoglycerol, n-C16:1), EC 3.1.1.5
   2-Acyl-sn-glycero-3-phosphoglycerol (n-C16:1) + H2O → Glycerophosphoglycerol + H+ + Hexadecenoate (n-C16:1)  (cytoplasm)
   Genes: WP_004200355.1 or G000_RS04020 or WP_002883412.1

205. Lysophospholipase L2 (2-acylglycerophosphoglycerol, n-C18:0), EC 3.1.1.5
   2-Acyl-sn-glycero-3-phosphoglycerol (n-C18:0) + H2O → Glycerophosphoglycerol + H+ + octadecanoate (n-C18:0)  (cytoplasm)
   Genes: WP_004200355.1 or G000_RS04020 or WP_002883412.1

206. Lysophospholipase L2 (2-acylglycerophosphoglycerol, n-C18:1), EC 3.1.1.5
   2-Acyl-sn-glycero-3-phosphoglycerol (n-C18:1) + H2O → Glycerophosphoglycerol + H+ + octadecenoate (n-C18:1)  (cytoplasm)
   Genes: WP_004200355.1 or WP_002883412.1 or G000_RS04020

207. Serine-phosphoethanolamine ethanolaminephosphohydrolase
   H2O + Serine phosphoethanolamine ⇌ O-phosphonatoethanaminium(1-) + H+ + L-serine  (cytoplasm)
   Genes: G000_RS02275 or G000_RS08405

208. Phosphoethanolamine Cytidyltransferase, EC 2.7.7.14
   CTP + O-phosphonatoethanaminium(1-) + H+ → CDP-ethanolamine(1-) + Diphosphate  (cytoplasm)
   Genes: G000_RS22350

209. Alkyl Acylglycerol Phosphoethanolamine Transferase
   1-alkyl 2-acylglycerol + CDP-ethanolamine(1-) + H+ → 1-alkyl 2-acylglycerol 3-phosphoethanolamine + CMP + H2O  (cytoplasm)
   Genes: G000_RS26285 or WP_002888562.1

210. S-Adenosyl-L-Methionine:Ethanolamine-Phosphate N-Methyltransferase, EC 2.1.1.103
   S-Adenosyl-L-methionine + O-phosphonatoethanaminium(1-) ⇌ N-methylethanolaminium phosphate(1-) + S-Adenosyl-L-homocysteine + H+  (cytoplasm)
   Genes: WP_004150429.1

211. CTP:N-methylethanolamine-phosphate cytidylyltransferase
   N-methylethanolaminium phosphate(1-) + CTP + H+ ⇌ CDP-N-methylethanolamine + Diphosphate  (cytoplasm)
   Genes: WP_004151063.1 or G000_RS10280